A KEGG organism pathway
Organism: Bacillus cereus Q1 (Prokaryotes > Bacteria > Bacilli > Bacillus)
The steps and any description are KEGG's general ones. This genome's genes are matched to them by orthology.

Genes
- BCQ_5024: glycosyl transferase, group 4 family protein [K02851; EC 2.7.8.33, 2.7.8.35]

Name of this pathway: O-Antigen repeat unit biosynthesis - Bacillus cereus Q1
KEGG pathway bcq00542
Class: Metabolism > Glycan biosynthesis and metabolism

O-antigen is a repetitive glycan polymer synthesized as the most variable part in the lipopolysaccharide (LPS) biosynthesis (map00541). Structural diversity of O-antigen repeat units results from genetic diversity as summarized here for completely sequenced Escherichia coli genomes, many of which are for pathogenic strains.
